Cardiolipin Biosynthesis CL(15:0/16:1(9Z)/16:1(11Z)/25:1(11Z)) (PW011782)

Organism: Saccharomyces cerevisiae S288C
Source: YMDB

Proteins
Probable 1-acyl-sn-glycerol-3-phosphate acyltransferase (SLC1, YDL052C, P33333); Glycerol-3-phosphate O-acyltransferase 1 (GPT1, YBL011W, P32784); Glycerol-3-phosphate O-acyltransferase 2 (GPT2, YKR067W, P36148); Lysophospholipid acyltransferase (ALE1, YOR175C, Q08548); CDP-diacylglycerol--glycerol-3-phosphate 3-phosphatidyltransferase (PGS1, YCL004W, P25578); Phosphatidate cytidylyltransferase (CDS1, YBR029C, P38221); Cardiolipin synthase (CRD1, YDL142C, Q07560); Lipase 5 (TGL5, YOR081C, Q12043); Lipase 4 (TGL4, YKR089C, P36165); Phosphatidylglycerophosphatase GEP4, mitochondrial (GEP4, YHR100C, P38812); Taz1p (N1NWI7); Cld1p (N1P9W4); Mitochondrial distribution and morphology protein 35 (MDM35, YKL053C-A, O60200); Mitochondrial distribution and morphology protein 10 (MDM10, YAL010C, P18409); Maintenance of mitochondrial morphology protein 1 (MMM1, YLL006W, P41800); Mitochondrial distribution and morphology protein 34 (MDM34, YGL219C, P53083); Phosphatidate cytidylyltransferase, mitochondrial (TAM41, YGR046W, P53230); Protein UPS1, mitochondrial (UPS1, YLR193C, Q05776); Lysophosphatidic acid:oleoyl-CoA acyltransferase 1 (LOA1, YPR139C, Q06508); Mitochondrial distribution and morphology protein 12 (MDM12, YOL009C, Q92328)

Metabolites
Coenzyme A; Glycerol 3-phosphate; Pyrophosphate; LPA(16:0/0:0); Cytidine triphosphate; Palmityl-CoA; Dihydroxyacetone phosphate; Cytidine monophosphate; NADPH; NADP; hexadec-2-enoyl-CoA; palmitoyl-CoA; hydron; water; phosphate; PA(16:0/16:1(9Z)); CL(15:0/16:1(9Z)/16:1(11Z)/25:1(11Z)); 1-MLCL(0:0/16:0/16:0/16:0); 2-MLCL(16:0/16:0/16:0/0:0); CDP-DG(15:0/16:1(9Z)); CDP-DG(16:1(11Z)/25:1(11Z)); PA(15:0/16:1(9Z)); PGP(15:0/16:1(9Z)); PG(15:0/16:1(9Z)); Glycerone phosphate

Reactions of these enzymes among the pathway's metabolites
1. PA(15:0/16:1(9Z)) + Hydrogen Ion + Cytidine triphosphate => Pyrophosphate + CDP-DG(15:0/16:1(9Z)); enzyme: Phosphatidate cytidylyltransferase (CDS1), Phosphatidate cytidylyltransferase, mitochondrial (TAM41)
2. CDP-DG(15:0/16:1(9Z)) + Glycerol 3-phosphate => PGP(15:0/16:1(9Z)) + Hydrogen Ion + Cytidine monophosphate; enzyme: CDP-diacylglycerol--glycerol-3-phosphate 3-phosphatidyltransferase (PGS1)
3. PGP(15:0/16:1(9Z)) + Water => Phosphate + PG(15:0/16:1(9Z)); enzyme: Phosphatidylglycerophosphatase GEP4, mitochondrial (GEP4)
4. PG(15:0/16:1(9Z)) + CDP-DG(16:1(11Z)/25:1(11Z)) => Cytidine monophosphate + Hydrogen Ion + CL(15:0/16:1(9Z)/16:1(11Z)/25:1(11Z)); enzyme: Cardiolipin synthase (CRD1)
5. CL(15:0/16:1(9Z)/16:1(11Z)/25:1(11Z)) => 1-MLCL(0:0/16:0/16:0/16:0); enzyme: Cld1p (N1P9W4)
6. 2-MLCL(16:0/16:0/16:0/0:0) => CL(15:0/16:1(9Z)/16:1(11Z)/25:1(11Z)); enzyme: Taz1p (N1NWI7)